Pathway: Fatty acid metabolism - Euzebya pacifica
KEGG pathway euz01212
Organism: Euzebya pacifica (Prokaryotes > Bacteria > Actinomycetota > Euzebya)
Projected from a reference pathway through KEGG orthologs, so not all of it need apply to this organism.
Class: Pathway map

beta-Oxidation (module M00087, complete in this genome)
(1) Palmitoyl-CoA => trans-Hexadec-2-enoyl-CoA. Palmitoyl-CoA + FAD <=> trans-Hexadec-2-enoyl-CoA + FADH2 (R01279, EC 1.3.3.6, 1.3.8.7, 1.3.8.8). Catalysed by acyl-CoA oxidase: DVS28_a2375; acyl-CoA dehydrogenase: DVS28_a0080, DVS28_a1377, DVS28_a2533, DVS28_a4195; long-chain-acyl-CoA dehydrogenase: DVS28_a3189.
(2) trans-Hexadec-2-enoyl-CoA <=> (S)-3-Hydroxyhexadecanoyl-CoA. (S)-3-Hydroxyhexadecanoyl-CoA <=> trans-Hexadec-2-enoyl-CoA + H2O (R04738, EC 4.2.1.17). Catalysed by enoyl-CoA hydratase: DVS28_a0738; 3-hydroxyacyl-CoA dehydrogenase / enoyl-CoA hydratase / 3-hydroxybutyryl-CoA epimerase: DVS28_a1536, DVS28_a4223.
(3) (S)-3-Hydroxyhexadecanoyl-CoA <=> 3-Oxopalmitoyl-CoA. (S)-3-Hydroxyhexadecanoyl-CoA + NAD+ <=> 3-Oxopalmitoyl-CoA + NADH + H+ (R04737, EC 1.1.1.35). Catalysed by 3-hydroxyacyl-CoA dehydrogenase / enoyl-CoA hydratase / 3-hydroxybutyryl-CoA epimerase: DVS28_a1536, DVS28_a4223.
(4) 3-Oxopalmitoyl-CoA <=> Tetradecanoyl-CoA + Acetyl-CoA. Tetradecanoyl-CoA + Acetyl-CoA <=> CoA + 3-Oxopalmitoyl-CoA (R03991, EC 2.3.1.16). Catalysed by acetyl-CoA acyltransferase: DVS28_a4203, DVS28_a4265, DVS28_a5091.
(5) Tetradecanoyl-CoA => trans-Tetradec-2-enoyl-CoA. Tetradecanoyl-CoA + FAD <=> trans-Tetradec-2-enoyl-CoA + FADH2 (R03990, EC 1.3.3.6, 1.3.8.7, 1.3.8.8). Catalysed by acyl-CoA oxidase: DVS28_a2375; acyl-CoA dehydrogenase: DVS28_a0080, DVS28_a1377, DVS28_a2533, DVS28_a4195; long-chain-acyl-CoA dehydrogenase: DVS28_a3189.
(6) trans-Tetradec-2-enoyl-CoA <=> (S)-3-Hydroxytetradecanoyl-CoA. (S)-3-Hydroxytetradecanoyl-CoA <=> trans-Tetradec-2-enoyl-CoA + H2O (R04740, EC 4.2.1.17). Catalysed by enoyl-CoA hydratase: DVS28_a0738; 3-hydroxyacyl-CoA dehydrogenase / enoyl-CoA hydratase / 3-hydroxybutyryl-CoA epimerase: DVS28_a1536, DVS28_a4223.
(7) (S)-3-Hydroxytetradecanoyl-CoA <=> 3-Oxotetradecanoyl-CoA. (S)-3-Hydroxytetradecanoyl-CoA + NAD+ <=> 3-Oxotetradecanoyl-CoA + NADH (R04739, EC 1.1.1.35). Catalysed by 3-hydroxyacyl-CoA dehydrogenase / enoyl-CoA hydratase / 3-hydroxybutyryl-CoA epimerase: DVS28_a1536, DVS28_a4223.
(8) 3-Oxotetradecanoyl-CoA <=> Lauroyl-CoA + Acetyl-CoA. Lauroyl-CoA + Acetyl-CoA <=> CoA + 3-Oxotetradecanoyl-CoA (R03858, EC 2.3.1.16). Catalysed by acetyl-CoA acyltransferase: DVS28_a4203, DVS28_a4265, DVS28_a5091.
(9) Lauroyl-CoA => 2-trans-Dodecenoyl-CoA. Lauroyl-CoA + FAD <=> 2-trans-Dodecenoyl-CoA + FADH2 (R03857, EC 1.3.3.6, 1.3.8.7, 1.3.8.8). Catalysed by acyl-CoA oxidase: DVS28_a2375; acyl-CoA dehydrogenase: DVS28_a0080, DVS28_a1377, DVS28_a2533, DVS28_a4195; long-chain-acyl-CoA dehydrogenase: DVS28_a3189.
(10) 2-trans-Dodecenoyl-CoA <=> (S)-3-Hydroxydodecanoyl-CoA. (S)-3-Hydroxydodecanoyl-CoA <=> 2-trans-Dodecenoyl-CoA + H2O (R04170, EC 4.2.1.17). Catalysed by enoyl-CoA hydratase: DVS28_a0738; 3-hydroxyacyl-CoA dehydrogenase / enoyl-CoA hydratase / 3-hydroxybutyryl-CoA epimerase: DVS28_a1536, DVS28_a4223.
(11) (S)-3-Hydroxydodecanoyl-CoA <=> 3-Oxododecanoyl-CoA. (S)-3-Hydroxydodecanoyl-CoA + NAD+ <=> 3-Oxododecanoyl-CoA + NADH + H+ (R04741, EC 1.1.1.35). Catalysed by 3-hydroxyacyl-CoA dehydrogenase / enoyl-CoA hydratase / 3-hydroxybutyryl-CoA epimerase: DVS28_a1536, DVS28_a4223.
(12) 3-Oxododecanoyl-CoA <=> Decanoyl-CoA + Acetyl-CoA. Decanoyl-CoA + Acetyl-CoA <=> CoA + 3-Oxododecanoyl-CoA (R04742, EC 2.3.1.16). Catalysed by acetyl-CoA acyltransferase: DVS28_a4203, DVS28_a4265, DVS28_a5091.
(13) Decanoyl-CoA => trans-Dec-2-enoyl-CoA. Decanoyl-CoA + FAD <=> trans-Dec-2-enoyl-CoA + FADH2 (R04754, EC 1.3.3.6, 1.3.8.7, 1.3.8.8). Catalysed by acyl-CoA oxidase: DVS28_a2375; acyl-CoA dehydrogenase: DVS28_a0080, DVS28_a1377, DVS28_a2533, DVS28_a4195; long-chain-acyl-CoA dehydrogenase: DVS28_a3189.
(14) trans-Dec-2-enoyl-CoA <=> (S)-Hydroxydecanoyl-CoA. (S)-Hydroxydecanoyl-CoA <=> trans-Dec-2-enoyl-CoA + H2O (R04744, EC 4.2.1.17). Catalysed by enoyl-CoA hydratase: DVS28_a0738; 3-hydroxyacyl-CoA dehydrogenase / enoyl-CoA hydratase / 3-hydroxybutyryl-CoA epimerase: DVS28_a1536, DVS28_a4223.
(15) (S)-Hydroxydecanoyl-CoA <=> 3-Oxodecanoyl-CoA. Reaction R04743. No gene is listed for this step.
(16) 3-Oxodecanoyl-CoA <=> Octanoyl-CoA + Acetyl-CoA. Octanoyl-CoA + Acetyl-CoA <=> CoA + 3-Oxodecanoyl-CoA (R03778, EC 2.3.1.16). Catalysed by acetyl-CoA acyltransferase: DVS28_a4203, DVS28_a4265, DVS28_a5091.
(17) Octanoyl-CoA => trans-Oct-2-enoyl-CoA. Octanoyl-CoA + FAD <=> trans-Oct-2-enoyl-CoA + FADH2 (R03777, EC 1.3.3.6, 1.3.8.7, 1.3.8.8). Catalysed by acyl-CoA oxidase: DVS28_a2375; acyl-CoA dehydrogenase: DVS28_a0080, DVS28_a1377, DVS28_a2533, DVS28_a4195; long-chain-acyl-CoA dehydrogenase: DVS28_a3189.
(18) trans-Oct-2-enoyl-CoA <=> (S)-3-Hydroxyoctanoyl-CoA. (S)-3-Hydroxyoctanoyl-CoA <=> trans-Oct-2-enoyl-CoA + H2O (R04746, EC 4.2.1.17). Catalysed by enoyl-CoA hydratase: DVS28_a0738; 3-hydroxyacyl-CoA dehydrogenase / enoyl-CoA hydratase / 3-hydroxybutyryl-CoA epimerase: DVS28_a1536, DVS28_a4223.
(19) (S)-3-Hydroxyoctanoyl-CoA <=> 3-Oxooctanoyl-CoA. (S)-3-Hydroxyoctanoyl-CoA + NAD+ <=> 3-Oxooctanoyl-CoA + NADH + H+ (R04745, EC 1.1.1.35). Catalysed by 3-hydroxyacyl-CoA dehydrogenase / enoyl-CoA hydratase / 3-hydroxybutyryl-CoA epimerase: DVS28_a1536, DVS28_a4223.
(20) 3-Oxooctanoyl-CoA <=> Hexanoyl-CoA + Acetyl-CoA. Hexanoyl-CoA + Acetyl-CoA <=> CoA + 3-Oxooctanoyl-CoA (R04747, EC 2.3.1.16). Catalysed by acetyl-CoA acyltransferase: DVS28_a4203, DVS28_a4265, DVS28_a5091.
(21) Hexanoyl-CoA => trans-Hex-2-enoyl-CoA. Hexanoyl-CoA + FAD <=> trans-Hex-2-enoyl-CoA + FADH2 (R04751, EC 1.3.3.6, 1.3.8.7, 1.3.8.8). Catalysed by acyl-CoA oxidase: DVS28_a2375; acyl-CoA dehydrogenase: DVS28_a0080, DVS28_a1377, DVS28_a2533, DVS28_a4195; long-chain-acyl-CoA dehydrogenase: DVS28_a3189.
(22) trans-Hex-2-enoyl-CoA <=> (S)-Hydroxyhexanoyl-CoA. (S)-Hydroxyhexanoyl-CoA <=> trans-Hex-2-enoyl-CoA + H2O (R04749, EC 4.2.1.17). Catalysed by enoyl-CoA hydratase: DVS28_a0738; 3-hydroxyacyl-CoA dehydrogenase / enoyl-CoA hydratase / 3-hydroxybutyryl-CoA epimerase: DVS28_a1536, DVS28_a4223.
(23) (S)-Hydroxyhexanoyl-CoA <=> 3-Oxohexanoyl-CoA. (S)-Hydroxyhexanoyl-CoA + NAD+ <=> 3-Oxohexanoyl-CoA + NADH + H+ (R04748, EC 1.1.1.35). Catalysed by 3-hydroxyacyl-CoA dehydrogenase / enoyl-CoA hydratase / 3-hydroxybutyryl-CoA epimerase: DVS28_a1536, DVS28_a4223.
(24) 3-Oxohexanoyl-CoA <=> Butanoyl-CoA + Acetyl-CoA. Acetyl-CoA + Butanoyl-CoA <=> CoA + 3-Oxohexanoyl-CoA (R01177, EC 2.3.1.16, 2.3.1.9). Catalysed by acetyl-CoA C-acetyltransferase: DVS28_a0636, DVS28_a1375, DVS28_a1535, DVS28_a1656, DVS28_a2017, DVS28_a2045, DVS28_a3729, DVS28_a4203, DVS28_a4683; acetyl-CoA acyltransferase: DVS28_a4203, DVS28_a4265, DVS28_a5091.
(25) Butanoyl-CoA <=> Crotonoyl-CoA. Butanoyl-CoA + FAD <=> FADH2 + Crotonoyl-CoA (R01175, EC 1.3.3.6, 1.3.8.7). Catalysed by acyl-CoA oxidase: DVS28_a2375; acyl-CoA dehydrogenase: DVS28_a0080, DVS28_a1377, DVS28_a2533, DVS28_a4195.
(26) Crotonoyl-CoA <=> (S)-3-Hydroxybutanoyl-CoA. (S)-3-Hydroxybutanoyl-CoA <=> Crotonoyl-CoA + H2O (R03026, EC 4.2.1.17). Catalysed by enoyl-CoA hydratase: DVS28_a0738; 3-hydroxyacyl-CoA dehydrogenase / enoyl-CoA hydratase / 3-hydroxybutyryl-CoA epimerase: DVS28_a1536, DVS28_a4223.
(27) (S)-3-Hydroxybutanoyl-CoA <=> Acetoacetyl-CoA. (S)-3-Hydroxybutanoyl-CoA + NAD+ <=> Acetoacetyl-CoA + NADH + H+ (R01975, EC 1.1.1.35). Catalysed by 3-hydroxyacyl-CoA dehydrogenase / enoyl-CoA hydratase / 3-hydroxybutyryl-CoA epimerase: DVS28_a1536, DVS28_a4223.
(28) Acetoacetyl-CoA <=> Acetyl-CoA. 2 Acetyl-CoA <=> CoA + Acetoacetyl-CoA (R00238, EC 2.3.1.16, 2.3.1.9). Catalysed by acetyl-CoA C-acetyltransferase: DVS28_a0636, DVS28_a1375, DVS28_a1535, DVS28_a1656, DVS28_a2017, DVS28_a2045, DVS28_a3729, DVS28_a4203, DVS28_a4683; acetyl-CoA acyltransferase: DVS28_a4203, DVS28_a4265, DVS28_a5091.

Fatty acid biosynthesis, initiation (module M00082, partly present)
(1) Acetyl-CoA => Malonyl-CoA. ATP + Acetyl-CoA + HCO3- <=> ADP + Orthophosphate + Malonyl-CoA (R00742, EC 6.4.1.2). Catalysed by acetyl-CoA/propionyl-CoA/long-chain acyl-CoA carboxylase, biotin carboxylase, biotin carboxyl carrier protein: DVS28_a0908, DVS28_a4267.
(2) Malonyl-CoA => Malonyl-[acyl-carrier protein]. Malonyl-CoA + Acyl-carrier protein <=> CoA + Malonyl-[acyl-carrier protein] (R01626, EC 2.3.1.39). Catalysed by [acyl-carrier-protein] S-malonyltransferase: DVS28_a2968.
(3) From the substrate of step 1: Acetyl-CoA => Acetyl-[acyl-carrier protein]. Reaction R01624. No gene is listed for this step.
(4) Acetyl-[acyl-carrier protein] + Malonyl-[acyl-carrier protein] => Acetoacetyl-[acp]. Acetyl-[acyl-carrier protein] + Malonyl-[acyl-carrier protein] <=> Acetoacetyl-[acp] + CO2 + Acyl-carrier protein (R04355, EC 2.3.1.179). Catalysed by 3-oxoacyl-[acyl-carrier-protein] synthase II: DVS28_a2971.
  Alternative to steps 3-4: Acetyl-CoA + Malonyl-[acyl-carrier protein] => Acetoacetyl-[acp]. Acetyl-CoA + Malonyl-[acyl-carrier protein] <=> Acetoacetyl-[acp] + CoA + CO2 (R10707, EC 2.3.1.180). Catalysed by 3-oxoacyl-[acyl-carrier-protein] synthase III: DVS28_a2636.

Further reactions
  Acetoacetyl-[acp] => (3R)-3-Hydroxybutanoyl-[acyl-carrier protein]. (3R)-3-Hydroxybutanoyl-[acyl-carrier protein] + NADP+ <=> Acetoacetyl-[acp] + NADPH + H+ (R04533, EC 1.1.1.100). Catalysed by 3-oxoacyl-[acyl-carrier protein] reductase: DVS28_a0634, DVS28_a1374, DVS28_a2000, DVS28_a2015, DVS28_a2967, DVS28_a3803, DVS28_a4905.
  Butyryl-[acp] + Malonyl-[acyl-carrier protein] => 3-Oxohexanoyl-[acp]. Butyryl-[acp] + Malonyl-[acyl-carrier protein] <=> 3-Oxohexanoyl-[acp] + CO2 + Acyl-carrier protein (R04952, EC 2.3.1.179). Catalysed by 3-oxoacyl-[acyl-carrier-protein] synthase II: DVS28_a2971.
  3-Oxohexanoyl-[acp] => (3R)-3-Hydroxyhexanoyl-[acyl-carrier protein]. (3R)-3-Hydroxyhexanoyl-[acyl-carrier protein] + NADP+ <=> 3-Oxohexanoyl-[acp] + NADPH + H+ (R04953, EC 1.1.1.100). Catalysed by 3-oxoacyl-[acyl-carrier protein] reductase: DVS28_a0634, DVS28_a1374, DVS28_a2000, DVS28_a2015, DVS28_a2967, DVS28_a3803, DVS28_a4905.
  Hexanoyl-[acp] + Malonyl-[acyl-carrier protein] => 3-Oxooctanoyl-[acp]. Hexanoyl-[acp] + Malonyl-[acyl-carrier protein] <=> 3-Oxooctanoyl-[acp] + CO2 + Acyl-carrier protein (R04957, EC 2.3.1.179). Catalysed by 3-oxoacyl-[acyl-carrier-protein] synthase II: DVS28_a2971.
  3-Oxooctanoyl-[acp] => (3R)-3-Hydroxyoctanoyl-[acyl-carrier protein]. (3R)-3-Hydroxyoctanoyl-[acyl-carrier protein] + NADP+ <=> 3-Oxooctanoyl-[acp] + NADPH + H+ (R04536, EC 1.1.1.100). Catalysed by 3-oxoacyl-[acyl-carrier protein] reductase: DVS28_a0634, DVS28_a1374, DVS28_a2000, DVS28_a2015, DVS28_a2967, DVS28_a3803, DVS28_a4905.
  Octanoyl-[acp] + Malonyl-[acyl-carrier protein] => 3-Oxodecanoyl-[acp]. Octanoyl-[acp] + Malonyl-[acyl-carrier protein] <=> 3-Oxodecanoyl-[acp] + CO2 + Acyl-carrier protein (R04960, EC 2.3.1.179). Catalysed by 3-oxoacyl-[acyl-carrier-protein] synthase II: DVS28_a2971.
  3-Oxodecanoyl-[acp] => (3R)-3-Hydroxydecanoyl-[acyl-carrier protein]. (3R)-3-Hydroxydecanoyl-[acyl-carrier protein] + NADP+ <=> 3-Oxodecanoyl-[acp] + NADPH (R04534, EC 1.1.1.100). Catalysed by 3-oxoacyl-[acyl-carrier protein] reductase: DVS28_a0634, DVS28_a1374, DVS28_a2000, DVS28_a2015, DVS28_a2967, DVS28_a3803, DVS28_a4905.
  Decanoyl-[acp] + Malonyl-[acyl-carrier protein] => 3-Oxododecanoyl-[acp]. Decanoyl-[acp] + Malonyl-[acyl-carrier protein] <=> 3-Oxododecanoyl-[acp] + CO2 + Acyl-carrier protein (R04963, EC 2.3.1.179). Catalysed by 3-oxoacyl-[acyl-carrier-protein] synthase II: DVS28_a2971.
  3-Oxododecanoyl-[acp] => (3R)-3-Hydroxydodecanoyl-[acyl-carrier protein]. (3R)-3-Hydroxydodecanoyl-[acyl-carrier protein] + NADP+ <=> 3-Oxododecanoyl-[acp] + NADPH + H+ (R04964, EC 1.1.1.100). Catalysed by 3-oxoacyl-[acyl-carrier protein] reductase: DVS28_a0634, DVS28_a1374, DVS28_a2000, DVS28_a2015, DVS28_a2967, DVS28_a3803, DVS28_a4905.
  Dodecanoyl-[acyl-carrier protein] + Malonyl-[acyl-carrier protein] => 3-Oxotetradecanoyl-[acp]. Dodecanoyl-[acyl-carrier protein] + Malonyl-[acyl-carrier protein] <=> 3-Oxotetradecanoyl-[acp] + CO2 + Acyl-carrier protein (R04726, EC 2.3.1.179). Catalysed by 3-oxoacyl-[acyl-carrier-protein] synthase II: DVS28_a2971.
  3-Oxotetradecanoyl-[acp] => (3R)-3-Hydroxytetradecanoyl-[acyl-carrier protein]. (3R)-3-Hydroxytetradecanoyl-[acyl-carrier protein] + NADP+ <=> 3-Oxotetradecanoyl-[acp] + NADPH + H+ (R04566, EC 1.1.1.100). Catalysed by 3-oxoacyl-[acyl-carrier protein] reductase: DVS28_a0634, DVS28_a1374, DVS28_a2000, DVS28_a2015, DVS28_a2967, DVS28_a3803, DVS28_a4905.
  Tetradecanoyl-[acp] + Malonyl-[acyl-carrier protein] => 3-Oxohexadecanoyl-[acp]. Tetradecanoyl-[acp] + Malonyl-[acyl-carrier protein] <=> 3-Oxohexadecanoyl-[acp] + CO2 + Acyl-carrier protein (R04968, EC 2.3.1.179). Catalysed by 3-oxoacyl-[acyl-carrier-protein] synthase II: DVS28_a2971.
  3-Oxohexadecanoyl-[acp] => (3R)-3-Hydroxypalmitoyl-[acyl-carrier protein]. (3R)-3-Hydroxypalmitoyl-[acyl-carrier protein] + NADP+ <=> 3-Oxohexadecanoyl-[acp] + NADPH + H+ (R04543, EC 1.1.1.100). Catalysed by 3-oxoacyl-[acyl-carrier protein] reductase: DVS28_a0634, DVS28_a1374, DVS28_a2000, DVS28_a2015, DVS28_a2967, DVS28_a3803, DVS28_a4905.
  (6Z,9Z,12Z,15Z,18Z,21Z)-Tetracosahexaenoyl-CoA => (2E,6Z,9Z,12Z,15Z,18Z,21Z)-Tetracosaheptaenoyl-CoA. (6Z,9Z,12Z,15Z,18Z,21Z)-Tetracosahexaenoyl-CoA + Oxygen <=> (2E,6Z,9Z,12Z,15Z,18Z,21Z)-Tetracosaheptaenoyl-CoA + Hydrogen peroxide (R07934, EC 1.3.3.6). Catalysed by acyl-CoA oxidase: DVS28_a2375.
  (6Z,9Z,12Z,15Z,18Z)-Tetracosapentaenoyl-CoA => (2E,6Z,9Z,12Z,15Z,18Z)-Tetracosahexaenoyl-CoA. (6Z,9Z,12Z,15Z,18Z)-Tetracosapentaenoyl-CoA + Oxygen <=> (2E,6Z,9Z,12Z,15Z,18Z)-Tetracosahexaenoyl-CoA + Hydrogen peroxide (R07950, EC 1.3.3.6). Catalysed by acyl-CoA oxidase: DVS28_a2375.
  Hexadecanoic acid => Palmitoyl-CoA. ATP + Hexadecanoic acid + CoA <=> AMP + Palmitoyl-CoA + Diphosphate (R01280, EC 6.2.1.3). Catalysed by long-chain-fatty-acid---CoA ligase: DVS28_a0019, DVS28_a0114, DVS28_a0627, DVS28_a1112, DVS28_a1555, DVS28_a1963, DVS28_a2020, DVS28_a2028, DVS28_a2722, DVS28_a4240, DVS28_a4659, DVS28_a4760.
  Hexadecanoyl-[acp] => 3-Oxostearoyl-[acp]. Hexadecanoyl-[acp] + Malonyl-[acyl-carrier protein] <=> 3-Oxostearoyl-[acp] + Acyl-carrier protein + CO2 (R07762, EC 2.3.1.179). Catalysed by 3-oxoacyl-[acyl-carrier-protein] synthase II: DVS28_a2971.
  3-Oxostearoyl-[acp] => (3R)-3-Hydroxyoctadecanoyl-[acyl-carrier protein]. 3-Oxostearoyl-[acp] + NADPH + H+ <=> (3R)-3-Hydroxyoctadecanoyl-[acyl-carrier protein] + NADP+ (R07763, EC 1.1.1.100). Catalysed by 3-oxoacyl-[acyl-carrier protein] reductase: DVS28_a0634, DVS28_a1374, DVS28_a2000, DVS28_a2015, DVS28_a2967, DVS28_a3803, DVS28_a4905.
  Links Octadecanoyl-[acyl-carrier protein] and Oleoyl-[acyl-carrier protein]. Octadecanoyl-[acyl-carrier protein] + 2 Reduced ferredoxin + Oxygen + 2 H+ <=> Oleoyl-[acyl-carrier protein] + 2 Oxidized ferredoxin + 2 H2O (R03370, EC 1.14.19.2). Catalysed by acyl-[acyl-carrier protein] desaturase: DVS28_a1628.
  Malonate => Malonyl-CoA. ATP + Malonate + CoA <=> AMP + Diphosphate + Malonyl-CoA (R12300, EC 6.2.1.76, 6.2.1.-). Catalysed by malonyl-CoA/methylmalonyl-CoA synthetase: DVS28_a4677.

Modules complete in this genome
  beta-Oxidation, acyl-CoA synthesis (M00086)
  beta-Oxidation (M00087)
